One subsystem of AGORA2 Bacillus cereus MSX D12, a genome-scale metabolic model of Bacillus cereus MSX D12, version 2.01: 202 reactions and 82 genes (part 1 of 2).

1. 14-methyl-hexa-decanoyl-ACP[acyl-carrier-protein] transferase, EC 2.3.1.180
   14-methyl-hexa-decanoyl-ACP + Coenzyme A <-> acyl carrier protein + fa12coa,Anteiso-C17:0 CoA Anteisoheptadecanoyl-CoA  (cytosol)
   Genes: WP_000516951.1 or II9_RS09145
   MetaNetX MNXR53361

2. 2-methylbutanoyl-CoA[acyl-carrier-protein] transferase, EC 2.3.1.180
   2-methylbutanoyl-CoA(4-) + acyl carrier protein <-> 2-methylbutanoyl-ACP,2-methylbutyryl-ACP + Coenzyme A  (cytosol)
   Genes: II9_RS09145 or WP_000516951.1
   MetaNetX MNXR53357

3. 12-methyl-tetra-decanoyl-ACP[acyl-carrier-protein] transferase, EC 2.3.1.180
   12-methyl-tetra-decanoyl-ACP + Coenzyme A <-> acyl carrier protein + fa4coa,Anteiso-C15:0 CoA Anteisopentadecanoyl-CoA  (cytosol)
   Genes: WP_000516951.1 or II9_RS09145
   MetaNetX MNXR53360

4. 2-methylpropionyl-CoA[acyl-carrier-protein] transferase, EC 2.3.1.180
   acyl carrier protein + isobutyryl-CoA(4-) <-> 2-methylpropionyl-ACP,isobutyryl-ACP + Coenzyme A  (cytosol)
   Genes: II9_RS09145 or WP_000516951.1
   MetaNetX MNXR53359

5. 14-methyl-pentadecanoyl-ACP[acyl-carrier-protein] transferase, EC 2.3.1.180
   14-methyl-pentadecanoyl-ACP + Coenzyme A <-> acyl carrier protein + fa6coa,Iso-C16:0 CoA Isohexadecanoyl-CoA  (cytosol)
   Genes: II9_RS09145 or WP_000516951.1
   MetaNetX MNXR53365

6. 15-methyl-hexa-decanoyl-ACP[acyl-carrier-protein] transferase, EC 2.3.1.180
   15-methyl-hexa-decanoyl-ACP + Coenzyme A <-> acyl carrier protein + fa11coa, Iso-C17:0 CoA Isoheptadecanoyl-CoA  (cytosol)
   Genes: II9_RS09145 or WP_000516951.1
   MetaNetX MNXR53363

7. 13-methyl-tetra-decanoyl-ACP[acyl-carrier-protein] transferase, EC 2.3.1.180
   13-methyl-tetra-decanoyl-ACP + Coenzyme A <-> acyl carrier protein + fa3coa,Iso-C15:0 CoA Isopentadecanoyl-CoA  (cytosol)
   Genes: II9_RS09145 or WP_000516951.1
   MetaNetX MNXR53362

8. 12-methyl-tridecanoyl-ACP[acyl-carrier-protein] transferase, EC 2.3.1.180
   12-methyl-tridecanoyl-ACP + Coenzyme A <-> acyl carrier protein + fa1coa,Iso-C14:0 CoA Isotetradecanoyl-CoA  (cytosol)
   Genes: II9_RS09145 or WP_000516951.1
   MetaNetX MNXR53364

9. 3-methylbutanoyl-CoA[acyl-carrier-protein] transferase, EC 2.3.1.180
   acyl carrier protein + Isovaleryl-CoA <-> 3-methylbutanoyl-ACP,isovaleryl-ACP + Coenzyme A  (cytosol)
   Genes: II9_RS09145 or WP_000516951.1
   MetaNetX MNXR53358

10. hexadecanoyl-ACP[acyl-carrier-protein] transferase, EC 2.3.1.180
   Coenzyme A + Palmitoyl-ACP (n-C16:0ACP) <-> acyl carrier protein + Palmitoyl-CoA (n-C16:0CoA)  (cytosol)
   Genes: II9_RS09145 or WP_000516951.1
   MetaNetX MNXR78083

11. stearyl-ACP[acyl-carrier-protein] transferase, EC 2.3.1.180
   Coenzyme A + Octadecanoyl-ACP (n-C18:0ACP) <-> acyl carrier protein + Stearoyl-CoA (n-C18:0CoA)  (cytosol)
   Genes: WP_000516951.1 or II9_RS09145
   MetaNetX MNXR53368

12. tetradecanoyl-ACP[acyl-carrier-protein] transferase, EC 2.3.1.180
   Coenzyme A + Myristoyl-ACP (n-C14:0ACP) <-> acyl carrier protein + Tetradecanoyl-CoA (n-C14:0CoA)  (cytosol)
   Genes: II9_RS09145 or WP_000516951.1
   MetaNetX MNXR53366

13. myristoyl-1-acylglycerol-3-phosphate O-acyltransferase, EC 2.3.1.51
   1-tetradecanoyl-sn-glycerol 3-phosphate + Tetradecanoyl-CoA (n-C14:0CoA) -> Coenzyme A + 1,2-ditetradecanoyl-sn-glycerol 3-phosphate  (cytosol)
   Genes: II9_RS26555 or II9_RS16690 or WP_000277774.1 or WP_000616591.1
   MetaNetX MNXR94333

14. CDP-diacylglycerol synthetase (n-C14:0), EC 2.7.7.41
   CTP + proton + 1,2-ditetradecanoyl-sn-glycerol 3-phosphate -> CDP-1,2-ditetradecanoylglycerol + Diphosphate  (cytosol)
   Genes: WP_000813584.1 or II9_RS09295
   MetaNetX MNXR82152

15. Phosphatidylglycerol synthase (n-C14:0), EC 2.7.8.5
   CDP-1,2-ditetradecanoylglycerol + Glycerol 3-phosphate -> CMP + proton + Phosphatidylglycerophosphate (ditetradecanoyl, n-C14:0)  (cytosol)
   Genes: WP_001052963.1 or II9_RS09495
   MetaNetX MNXR69693

16. phosphatidylglycerol phosphate phosphatase (n-C14:0), EC 3.1.3.27
   Water + Phosphatidylglycerophosphate (ditetradecanoyl, n-C14:0) -> Phosphatidylglycerol (ditetradecanoyl, n-C14:0) + hydrogenphosphate  (cytosol)
   Genes: WP_000665103.1 or (II9_RS20950 or II9_RS16370 or II9_RS04075)
   MetaNetX MNXR94243

17. myristoyl-cardiolipin synthase, EC 2.7.8.-
   2 Phosphatidylglycerol (ditetradecanoyl, n-C14:0) <-> cardiolipin (tetratetradecanoyl, n-C14:0) + Glycerol  (cytosol)
   Genes: II9_RS24330 or II9_RS21400 or II9_RS01205 or II9_RS27285 or II9_RS18680 or II9_RS17465
   MetaNetX MNXR94338

18. palmitoyl-cardiolipin synthase, EC 2.7.8.-
   2 Phosphatidylglycerol (dihexadecanoyl, n-C16:0) <-> cardiolipin (tetrahexadecanoyl, n-C16:0) + Glycerol  (cytosol)
   Genes: II9_RS21400 or II9_RS01205 or II9_RS24330 or II9_RS18680 or II9_RS27285 or II9_RS17465
   MetaNetX MNXR80553

19. stearoyl-cardiolipin synthase, EC 2.7.8.-
   2 Phosphatidylglycerol (dioctadecanoyl, n-C18:0) <-> cardiolipin (tetraoctadecanoyl, n-C18:0) + Glycerol  (cytosol)
   Genes: II9_RS24330 or II9_RS01205 or II9_RS21400 or II9_RS18680 or II9_RS27285 or II9_RS17465
   MetaNetX MNXR80555

20. anteisopentadecanoyl-cardiolipin synthase, EC 2.7.8.-
   2 Phosphatidylglycerol (12-methyl-tetradecanoyl, anteiso-C15) <-> cardiolipin (12-methyl-tetradecanoyl, anteiso-C15) + Glycerol  (cytosol)
   Genes: II9_RS24330 or II9_RS01205 or II9_RS21400 or II9_RS18680 or II9_RS27285 or II9_RS17465
   MetaNetX MNXR80560

21. anteisoheptadecanoyl-cardiolipin synthase, EC 2.7.8.-
   2 Phosphatidylglycerol (14-methyl-hexadecanoyl, anteiso-C17) <-> cardiolipin (14-methyl-hexadecanoyl, anteiso-C17) + Glycerol  (cytosol)
   Genes: II9_RS24330 or II9_RS21400 or II9_RS01205 or II9_RS17465 or II9_RS18680 or II9_RS27285
   MetaNetX MNXR80557

22. isotetradecanoyl-cardiolipin synthase, EC 2.7.8.-
   2 Phosphatidylglycerol (12-methyltridecanoyl, iso-C14) <-> cardiolipin (12-methyl-tridecanoyl, iso-C14) + Glycerol  (cytosol)
   Genes: II9_RS17465 or II9_RS18680 or II9_RS27285 or II9_RS01205 or II9_RS21400 or II9_RS24330
   MetaNetX MNXR80558

23. isopentadecanoyl-cardiolipin synthase, EC 2.7.8.-
   2 Phosphatidylglycerol (13-methyltetradecanoyl, iso-C15) <-> cardiolipin (13-methyl-tetradecanoyl, iso-C15) + Glycerol  (cytosol)
   Genes: II9_RS27285 or II9_RS18680 or II9_RS17465 or II9_RS24330 or II9_RS01205 or II9_RS21400
   MetaNetX MNXR80559

24. isohexadecanoyl-cardiolipin synthase, EC 2.7.8.-
   2 Phosphatidylglycerol (14-methylpentadecanoyl, iso-C16) <-> cardiolipin (14-methyl-pentadecanoyl, iso-C16) + Glycerol  (cytosol)
   Genes: II9_RS17465 or II9_RS27285 or II9_RS18680 or II9_RS01205 or II9_RS21400 or II9_RS24330
   MetaNetX MNXR80561

25. isoheptadecanoyl-cardiolipin synthase, EC 2.7.8.-
   2 Phosphatidylglycerol (15-methyl-hexadecanoyl, iso-C17) <-> cardiolipin (15-methyl-hexadecanoyl, iso-C17) + Glycerol  (cytosol)
   Genes: II9_RS01205 or II9_RS21400 or II9_RS24330 or II9_RS17465 or II9_RS18680 or II9_RS27285
   MetaNetX MNXR80556

26. Glycerol Kinase, EC 2.7.1.30
   ATP + Glycerol -> ADP + Glycerol 3-phosphate + proton  (cytosol)
   Genes: WP_000759991.1 or II9_RS22225
   Rhea 21647; KEGG R00847; MetaNetX MNXR100348

27. glycerol-3-phosphate acyltransferase (C12:0), EC 2.3.1.15
   Dodecanoyl-ACP (n-C12:0ACP) + Glycerol 3-phosphate -> 1-acyl-sn-glycerol 3-phosphate(2-) + acyl carrier protein  (cytosol)
   Genes: (WP_000258966.1 or WP_000610840.1) or (II9_RS10440 and II9_RS09140)
   MetaNetX MNXR55513

28. 1-tetradecanoyl-sn-glycerol 3-phosphate O-acyltransferase (n-C12:0), EC 2.3.1.51
   1-acyl-sn-glycerol 3-phosphate(2-) + Dodecanoyl-ACP (n-C12:0ACP) -> acyl carrier protein + 1,2-didodecanoyl-sn-glycerol 3-phosphate  (cytosol)
   Genes: II9_RS26555 or WP_000616591.1 or WP_000277774.1 or II9_RS16690
   MetaNetX MNXR68311

29. CDP-diacylglycerol synthetase (n-C12:0), EC 2.7.7.41
   CTP + proton + 1,2-didodecanoyl-sn-glycerol 3-phosphate -> CDP-1,2-didodecanoylglycerol + Diphosphate  (cytosol)
   Genes: II9_RS09295 or WP_000813584.1
   MetaNetX MNXR68647

30. Phosphatidylglycerol synthase (n-C12:0), EC 2.7.8.5
   CDP-1,2-didodecanoylglycerol + Glycerol 3-phosphate -> CMP + proton + Phosphatidylglycerophosphate (didodecanoyl, n-C12:0)  (cytosol)
   Genes: WP_001052963.1 or II9_RS09495
   MetaNetX MNXR69692

31. phosphatidylglycerol phosphate phosphatase (n-C14:0), EC 3.1.3.27
   Water + Phosphatidylglycerophosphate (didodecanoyl, n-C12:0) -> Phosphatidylglycerol (didodecanoyl, n-C12:0) + hydrogenphosphate  (cytosol)
   Genes: WP_000665103.1 or (II9_RS04075 or II9_RS16370 or II9_RS20950)
   MetaNetX MNXR69680

32. Phosphatidylserine syntase (n-C12:0), EC 2.7.8.8
   CDP-1,2-didodecanoylglycerol + L-serine -> CMP + proton + phosphatidylserine (didodecanoyl, n-C12:0)  (cytosol)
   Genes: WP_033671997.1 or II9_RS20305 or WP_000285422.1 or II9_RS22515
   MetaNetX MNXR69812

33. Phosphatidylserine decarboxylase (n-C12:0), EC 4.1.1.65
   proton + phosphatidylserine (didodecanoyl, n-C12:0) -> Carbon dioxide + phosphatidylethanolamine (didodecanoyl, n-C12:0)  (cytosol)
   Genes: WP_001254995.1 or II9_RS06275
   MetaNetX MNXR84034

34. Lysophospholipase L1 (2-acylglycerophosphotidate, n-C12:0), EC 3.1.1.5
   1-acyl-sn-glycerol 3-phosphate(2-) + Water -> laurate + Glycerol 3-phosphate + proton  (cytosol)
   Genes: II9_RS04085 or II9_RS18330
   MetaNetX MNXR3269

35. glycerol-3-phosphate acyltransferase (C14:0), EC 2.3.1.15
   Glycerol 3-phosphate + Myristoyl-ACP (n-C14:0ACP) -> 1-tetradecanoyl-sn-glycerol 3-phosphate + acyl carrier protein  (cytosol)
   Genes: (WP_000258966.1 or WP_000610840.1) or (II9_RS09140 and II9_RS10440)
   MetaNetX MNXR69065

36. 1-tetradecanoyl-sn-glycerol 3-phosphate O-acyltransferase (n-C14:0), EC 2.3.1.51
   1-tetradecanoyl-sn-glycerol 3-phosphate + Myristoyl-ACP (n-C14:0ACP) -> acyl carrier protein + 1,2-ditetradecanoyl-sn-glycerol 3-phosphate  (cytosol)
   Genes: II9_RS26555 or II9_RS16690 or WP_000277774.1 or WP_000616591.1
   MetaNetX MNXR81582

37. Lysophospholipase L1 (2-acylglycerophosphotidate, n-C14:0), EC 3.1.1.5
   1-tetradecanoyl-sn-glycerol 3-phosphate + Water -> Glycerol 3-phosphate + proton + tetradecanoate (n-C14:0)  (cytosol)
   Genes: II9_RS04085 or II9_RS18330
   MetaNetX MNXR3270

38. glycerol-3-phosphate acyltransferase (C14:1), EC 2.3.1.15
   Glycerol 3-phosphate + cis-tetradec-7-enoyl-[acyl-carrier protein] (n-C14:1) -> 1-tetradec-7-enoyl-sn-glycerol 3-phosphate + acyl carrier protein  (cytosol)
   Genes: (WP_000258966.1 or WP_000610840.1) or (II9_RS10440 and II9_RS09140)
   MetaNetX MNXR69066

39. 1-tetradec-7-enoyl-sn-glycerol 3-phosphate O-acyltransferase (n-C14:1), EC 2.3.1.51
   1-tetradec-7-enoyl-sn-glycerol 3-phosphate + cis-tetradec-7-enoyl-[acyl-carrier protein] (n-C14:1) -> acyl carrier protein + 1,2-ditetradec-7-enoyl-sn-glycerol 3-phosphate  (cytosol)
   Genes: WP_000616591.1 or II9_RS16690 or WP_000277774.1 or II9_RS26555
   MetaNetX MNXR68313

40. CDP-diacylglycerol synthetase (n-C14:1), EC 2.7.7.41
   CTP + proton + 1,2-ditetradec-7-enoyl-sn-glycerol 3-phosphate -> CDP-1,2-ditetradec-7-enoylglycerol + Diphosphate  (cytosol)
   Genes: WP_000813584.1 or II9_RS09295
   MetaNetX MNXR68649

41. Phosphatidylglycerol synthase (n-C14:1), EC 2.7.8.5
   CDP-1,2-ditetradec-7-enoylglycerol + Glycerol 3-phosphate -> CMP + proton + Phosphatidylglycerophosphate (ditetradec-7-enoyl, n-C14:1)  (cytosol)
   Genes: II9_RS09495 or WP_001052963.1
   MetaNetX MNXR69694

42. phosphatidylglycerol phosphate phosphatase (n-C14:1), EC 3.1.3.27
   Water + Phosphatidylglycerophosphate (ditetradec-7-enoyl, n-C14:1) -> Phosphatidylglycerol (ditetradec-7-enoyl, n-C14:1) + hydrogenphosphate  (cytosol)
   Genes: WP_000665103.1 or (II9_RS20950 or II9_RS16370 or II9_RS04075)
   MetaNetX MNXR94244

43. Phosphatidylserine syntase (n-C14:1), EC 2.7.8.8
   CDP-1,2-ditetradec-7-enoylglycerol + L-serine -> CMP + proton + phosphatidylserine (ditetradec-7-enoyl, n-C14:1)  (cytosol)
   Genes: II9_RS22515 or WP_000285422.1 or II9_RS20305 or WP_033671997.1
   MetaNetX MNXR69814

44. Phosphatidylserine decarboxylase (n-C14:1), EC 4.1.1.65
   proton + phosphatidylserine (ditetradec-7-enoyl, n-C14:1) -> Carbon dioxide + phosphatidylethanolamine (ditetradec-7-enoyl, n-C14:1)  (cytosol)
   Genes: II9_RS06275 or WP_001254995.1
   MetaNetX MNXR94266

45. Lysophospholipase L1 (2-acylglycerophosphotidate, n-C14:1), EC 3.1.1.5
   1-tetradec-7-enoyl-sn-glycerol 3-phosphate + Water -> Glycerol 3-phosphate + proton + tetradecenoate (n-C14:1)  (cytosol)
   Genes: II9_RS18330 or II9_RS04085
   MetaNetX MNXR69333

46. glycerol-3-phosphate acyltransferase (C16:0), EC 2.3.1.15
   Glycerol 3-phosphate + Palmitoyl-ACP (n-C16:0ACP) -> 1-hexadecanoyl-sn-glycerol 3-phosphate + acyl carrier protein  (cytosol)
   Genes: (WP_000258966.1 or WP_000610840.1) or (II9_RS09140 and II9_RS10440)
   MetaNetX MNXR69067

47. palmitoyl-1-acylglycerol-3-phosphate O-acyltransferase, EC 2.3.1.51
   1-hexadecanoyl-sn-glycerol 3-phosphate + Palmitoyl-CoA (n-C16:0CoA) -> Coenzyme A + 1,2-dihexadecanoyl-sn-glycerol 3-phosphate  (cytosol)
   Genes: II9_RS16690 or WP_000277774.1 or WP_000616591.1 or II9_RS26555
   MetaNetX MNXR94332

48. CDP-diacylglycerol synthetase (n-C16:0), EC 2.7.7.41
   CTP + proton + 1,2-dihexadecanoyl-sn-glycerol 3-phosphate -> CDP-1,2-dihexadecanoylglycerol + Diphosphate  (cytosol)
   Genes: II9_RS09295 or WP_000813584.1
   MetaNetX MNXR82153

49. Phosphatidylglycerol synthase (n-C16:0), EC 2.7.8.5
   CDP-1,2-dihexadecanoylglycerol + Glycerol 3-phosphate -> CMP + proton + Phosphatidylglycerophosphate (dihexadecanoyl, n-C16:0)  (cytosol)
   Genes: II9_RS09495 or WP_001052963.1
   MetaNetX MNXR69695

50. phosphatidylglycerol phosphate phosphatase (n-C16:0), EC 3.1.3.27
   Water + Phosphatidylglycerophosphate (dihexadecanoyl, n-C16:0) -> Phosphatidylglycerol (dihexadecanoyl, n-C16:0) + hydrogenphosphate  (cytosol)
   Genes: WP_000665103.1 or (II9_RS20950 or II9_RS04075 or II9_RS16370)
   MetaNetX MNXR69683

51. Phosphatidylserine syntase (n-C16:0), EC 2.7.8.8
   CDP-1,2-dihexadecanoylglycerol + L-serine -> CMP + proton + phosphatidylserine (dihexadecanoyl, n-C16:0)  (cytosol)
   Genes: WP_033671997.1 or II9_RS20305 or WP_000285422.1 or II9_RS22515
   MetaNetX MNXR69815

52. Phosphatidylserine decarboxylase (n-C16:0), EC 4.1.1.65
   proton + phosphatidylserine (dihexadecanoyl, n-C16:0) -> Carbon dioxide + phosphatidylethanolamine (dihexadecanoyl, n-C16:0)  (cytosol)
   Genes: II9_RS06275 or WP_001254995.1
   MetaNetX MNXR69804

53. 1-hexadecanoyl-sn-glycerol 3-phosphate O-acyltransferase (n-C16:0), EC 2.3.1.51
   1-hexadecanoyl-sn-glycerol 3-phosphate + Palmitoyl-ACP (n-C16:0ACP) -> acyl carrier protein + 1,2-dihexadecanoyl-sn-glycerol 3-phosphate  (cytosol)
   Genes: WP_000616591.1 or II9_RS16690 or WP_000277774.1 or II9_RS26555
   MetaNetX MNXR81583

54. Lysophospholipase L1 (2-acylglycerophosphotidate, n-C16:0), EC 3.1.1.5
   1-hexadecanoyl-sn-glycerol 3-phosphate + Water -> Glycerol 3-phosphate + proton + Hexadecanoate (n-C16:0)  (cytosol)
   Genes: II9_RS04085 or II9_RS18330
   MetaNetX MNXR69334

55. glycerol-3-phosphate acyltransferase (C16:1), EC 2.3.1.15
   Glycerol 3-phosphate + cis-hexadec-9-enoyl-[acyl-carrier protein] (n-C16:1) -> 1-hexadec-9-enoyl-sn-glycerol 3-phosphate + acyl carrier protein  (cytosol)
   Genes: (WP_000258966.1 or WP_000610840.1) or (II9_RS09140 and II9_RS10440)
   MetaNetX MNXR82925

56. 1-hexadec-7-enoyl-sn-glycerol 3-phosphate O-acyltransferase (n-C16:1), EC 2.3.1.51
   1-hexadec-9-enoyl-sn-glycerol 3-phosphate + cis-hexadec-9-enoyl-[acyl-carrier protein] (n-C16:1) -> acyl carrier protein + 1,2-dihexadec-9-enoyl-sn-glycerol 3-phosphate  (cytosol)
   Genes: WP_000616591.1 or WP_000277774.1 or II9_RS16690 or II9_RS26555
   MetaNetX MNXR81585

57. CDP-diacylglycerol synthetase (n-C16:1), EC 2.7.7.41
   CTP + proton + 1,2-dihexadec-9-enoyl-sn-glycerol 3-phosphate -> CDP-1,2-dihexadec-9-enoylglycerol + Diphosphate  (cytosol)
   Genes: WP_000813584.1 or II9_RS09295
   MetaNetX MNXR68652

58. Phosphatidylglycerol synthase (n-C16:1), EC 2.7.8.5
   CDP-1,2-dihexadec-9-enoylglycerol + Glycerol 3-phosphate -> CMP + proton + Phosphatidylglycerophosphate (dihexadec-9-enoyl, n-C16:1)  (cytosol)
   Genes: WP_001052963.1 or II9_RS09495
   MetaNetX MNXR69697

59. phosphatidylglycerol phosphate phosphatase (n-C16:1), EC 3.1.3.27
   Water + Phosphatidylglycerophosphate (dihexadec-9-enoyl, n-C16:1) -> Phosphatidylglycerol (dihexadec-9-enoyl, n-C16:1) + hydrogenphosphate  (cytosol)
   Genes: WP_000665103.1 or (II9_RS20950 or II9_RS04075 or II9_RS16370)
   MetaNetX MNXR69685

60. Phosphatidylserine syntase (n-C16:1), EC 2.7.8.8
   CDP-1,2-dihexadec-9-enoylglycerol + L-serine -> CMP + proton + phosphatidylserine (dihexadec-9-enoyl, n-C16:1)  (cytosol)
   Genes: WP_033671997.1 or II9_RS20305 or WP_000285422.1 or II9_RS22515
   MetaNetX MNXR69816

61. Phosphatidylserine decarboxylase (n-C16:1), EC 4.1.1.65
   proton + phosphatidylserine (dihexadec-9-enoyl, n-C16:1) -> Carbon dioxide + phosphatidylethanolamine (dihexadec-9enoyl, n-C16:1)  (cytosol)
   Genes: WP_001254995.1 or II9_RS06275
   MetaNetX MNXR84036

62. Lysophospholipase L1 (2-acylglycerophosphotidate, n-C16:1), EC 3.1.1.5
   1-hexadec-9-enoyl-sn-glycerol 3-phosphate + Water -> Glycerol 3-phosphate + proton + Hexadecenoate (n-C16:1)  (cytosol)
   Genes: II9_RS04085 or II9_RS18330
   MetaNetX MNXR80380

63. glycerol-3-phosphate acyltransferase (C18:0), EC 2.3.1.15
   Glycerol 3-phosphate + Octadecanoyl-ACP (n-C18:0ACP) -> 1-octadecanoyl-sn-glycerol 3-phosphate + acyl carrier protein  (cytosol)
   Genes: (WP_000258966.1 or WP_000610840.1) or (II9_RS10440 and II9_RS09140)
   MetaNetX MNXR82926

64. stearoyl-1-acylglycerol-3-phosphate O-acyltransferase, EC 2.3.1.51
   1-octadecanoyl-sn-glycerol 3-phosphate + Stearoyl-CoA (n-C18:0CoA) -> Coenzyme A + 1,2-dioctadecanoyl-sn-glycerol 3-phosphate  (cytosol)
   Genes: WP_000277774.1 or II9_RS16690 or WP_000616591.1 or II9_RS26555
   MetaNetX MNXR94334

65. CDP-diacylglycerol synthetase (n-C18:0), EC 2.7.7.41
   CTP + proton + 1,2-dioctadecanoyl-sn-glycerol 3-phosphate -> CDP-1,2-dioctadecanoylglycerol + Diphosphate  (cytosol)
   Genes: II9_RS09295 or WP_000813584.1
   MetaNetX MNXR82154

66. Phosphatidylglycerol synthase (n-C18:0), EC 2.7.8.5
   CDP-1,2-dioctadecanoylglycerol + Glycerol 3-phosphate -> CMP + proton + Phosphatidylglycerophosphate (dioctadecanoyl, n-C18:0)  (cytosol)
   Genes: WP_001052963.1 or II9_RS09495
   MetaNetX MNXR69698

67. phosphatidylglycerol phosphate phosphatase (n-C18:0), EC 3.1.3.27
   Water + Phosphatidylglycerophosphate (dioctadecanoyl, n-C18:0) -> Phosphatidylglycerol (dioctadecanoyl, n-C18:0) + hydrogenphosphate  (cytosol)
   Genes: WP_000665103.1 or (II9_RS04075 or II9_RS16370 or II9_RS20950)
   MetaNetX MNXR69686

68. Phosphatidylserine syntase (n-C18:0), EC 2.7.8.8
   CDP-1,2-dioctadecanoylglycerol + L-serine -> CMP + proton + phosphatidylserine (dioctadecanoyl, n-C18:0)  (cytosol)
   Genes: II9_RS20305 or WP_033671997.1 or II9_RS22515 or WP_000285422.1
   MetaNetX MNXR69817

69. Phosphatidylserine decarboxylase (n-C18:0), EC 4.1.1.65
   proton + phosphatidylserine (dioctadecanoyl, n-C18:0) -> Carbon dioxide + phosphatidylethanolamine (dioctadecanoyl, n-C18:0)  (cytosol)
   Genes: WP_001254995.1 or II9_RS06275
   MetaNetX MNXR69806

70. Phosphatidate phosphatase (n-C18:0), EC 3.1.3.4
   Water + 1,2-dioctadecanoyl-sn-glycerol 3-phosphate -> 1,2-Diacyl-sn-glycerol (dioctadecanoyl, n-C18:0) + hydrogenphosphate  (cytosol)
   MetaNetX MNXR94236

71. diacylglycerol kinase (n-C18:0), EC 2.7.1.107
   1,2-Diacyl-sn-glycerol (dioctadecanoyl, n-C18:0) + ATP -> ADP + proton + 1,2-dioctadecanoyl-sn-glycerol 3-phosphate  (cytosol)
   Genes: WP_000715482.1 or WP_000977677.1 or II9_RS06460 or WP_000085793.1
   MetaNetX MNXR94183

72. 1-octadecanoyl-sn-glycerol 3-phosphate O-acyltransferase (n-C18:0), EC 2.3.1.51
   1-octadecanoyl-sn-glycerol 3-phosphate + Octadecanoyl-ACP (n-C18:0ACP) -> acyl carrier protein + 1,2-dioctadecanoyl-sn-glycerol 3-phosphate  (cytosol)
   Genes: WP_000277774.1 or II9_RS16690 or WP_000616591.1 or II9_RS26555
   MetaNetX MNXR81586

73. Lysophospholipase L1 (2-acylglycerophosphotidate, n-C18:0), EC 3.1.1.5
   1-octadecanoyl-sn-glycerol 3-phosphate + Water -> Glycerol 3-phosphate + proton + octadecanoate (n-C18:0)  (cytosol)
   Genes: II9_RS18330 or II9_RS04085
   MetaNetX MNXR69336

74. glycerol-3-phosphate acyltransferase (C18:1), EC 2.3.1.15
   Glycerol 3-phosphate + cis-octadec-11-enoyl-[acyl-carrier protein] (n-C18:1) -> 1-octadec-11-enoyl-sn-glycerol 3-phosphate + acyl carrier protein  (cytosol)
   Genes: (WP_000258966.1 or WP_000610840.1) or (II9_RS10440 and II9_RS09140)
   MetaNetX MNXR82928

75. 1-octadec-7-enoyl-sn-glycerol 3-phosphate O-acyltransferase (n-C18:1), EC 2.3.1.51
   1-octadec-11-enoyl-sn-glycerol 3-phosphate + cis-octadec-11-enoyl-[acyl-carrier protein] (n-C18:1) -> acyl carrier protein + 1,2-dioctadec-11-enoyl-sn-glycerol 3-phosphate  (cytosol)
   Genes: II9_RS26555 or WP_000277774.1 or II9_RS16690 or WP_000616591.1
   MetaNetX MNXR81588

76. CDP-diacylglycerol synthetase (n-C18:1), EC 2.7.7.41
   CTP + proton + 1,2-dioctadec-11-enoyl-sn-glycerol 3-phosphate -> CDP-1,2-dioctadec-11-enoylglycerol + Diphosphate  (cytosol)
   Genes: WP_000813584.1 or II9_RS09295
   MetaNetX MNXR68654

77. Phosphatidylglycerol synthase (n-C18:1), EC 2.7.8.5
   CDP-1,2-dioctadec-11-enoylglycerol + Glycerol 3-phosphate -> CMP + proton + Phosphatidylglycerophosphate (dioctadec-11-enoyl, n-C18:1)  (cytosol)
   Genes: II9_RS09495 or WP_001052963.1
   MetaNetX MNXR69699

78. phosphatidylglycerol phosphate phosphatase (n-C18:1), EC 3.1.3.27
   Water + Phosphatidylglycerophosphate (dioctadec-11-enoyl, n-C18:1) -> Phosphatidylglycerol (dioctadec-11-enoyl, n-C18:1) + hydrogenphosphate  (cytosol)
   Genes: WP_000665103.1 or (II9_RS20950 or II9_RS16370 or II9_RS04075)
   MetaNetX MNXR69687

79. Phosphatidylserine syntase (n-C18:1), EC 2.7.8.8
   CDP-1,2-dioctadec-11-enoylglycerol + L-serine -> CMP + proton + phosphatidylserine (dioctadec-11-enoyl, n-C18:1)  (cytosol)
   Genes: II9_RS22515 or WP_000285422.1 or II9_RS20305 or WP_033671997.1
   MetaNetX MNXR69818

80. Phosphatidylserine decarboxylase (n-C18:1), EC 4.1.1.65
   proton + phosphatidylserine (dioctadec-11-enoyl, n-C18:1) -> Carbon dioxide + phosphatidylethanolamine (dioctadec-11-enoyl, n-C18:1)  (cytosol)
   Genes: WP_001254995.1 or II9_RS06275
   MetaNetX MNXR69807

81. Lysophospholipase L1 (2-acylglycerophosphotidate, n-C18:1), EC 3.1.1.5
   1-octadec-11-enoyl-sn-glycerol 3-phosphate + Water -> Glycerol 3-phosphate + proton + octadecenoate (n-C18:1)  (cytosol)
   Genes: II9_RS18330 or II9_RS04085
   MetaNetX MNXR69337

82. anteisopentadecanoyl-glycerol-3-phosphate O-acyltransferase, EC 2.3.1.15
   fa4coa,Anteiso-C15:0 CoA Anteisopentadecanoyl-CoA + Glycerol 3-phosphate + proton -> 1-anteisopentadecanoyl-sn-glycerol 3-phosphate (12-methyl-tetradecanoyl, anteiso-C15) + Coenzyme A  (cytosol)
   Genes: (WP_000258966.1 or WP_000610840.1) or (II9_RS09140 and II9_RS10440)
   MetaNetX MNXR28666

83. anteisopentadecanoyl-1-acylglycerol-3-phosphate O-acyltransferase, EC 2.3.1.51
   1-anteisopentadecanoyl-sn-glycerol 3-phosphate (12-methyl-tetradecanoyl, anteiso-C15) + fa4coa,Anteiso-C15:0 CoA Anteisopentadecanoyl-CoA -> Coenzyme A + proton + 1,2-dianteisopentadecanoyl-sn-glycerol 3-phosphate (12-methyl-tetradecanoyl, anteiso-C15)  (cytosol)
   Genes: II9_RS26555 or WP_000277774.1 or II9_RS16690 or WP_000616591.1
   MetaNetX MNXR28675

84. anteisopentadecanoyl-phosphatidate cytidylyltransferase, EC 2.7.7.41
   CTP + proton + 1,2-dianteisopentadecanoyl-sn-glycerol 3-phosphate (12-methyl-tetradecanoyl, anteiso-C15) -> CDP-1,2-dianteisopentadecanoylglycerol (12-methyl-tetradecanoyl, anteiso-C15) + Diphosphate  (cytosol)
   Genes: WP_000813584.1 or II9_RS09295
   MetaNetX MNXR80505

85. anteisopentadecanoyl-CDPdiacylglycerolsn-glycerol-3-phosphate 3-phosphatidyltransferase, EC 2.7.8.5
   CDP-1,2-dianteisopentadecanoylglycerol (12-methyl-tetradecanoyl, anteiso-C15) + Glycerol 3-phosphate -> CMP + proton + Phosphatidylglycerophosphate (12-methyl-tetradecanoyl, anteiso-C15)  (cytosol)
   Genes: II9_RS09495 or WP_001052963.1
   MetaNetX MNXR28720

86. anteisopentadecanoyl-Phosphatidylglycerophosphate phosphohydrolase, EC 3.1.3.27
   Water + Phosphatidylglycerophosphate (12-methyl-tetradecanoyl, anteiso-C15) -> Phosphatidylglycerol (12-methyl-tetradecanoyl, anteiso-C15) + hydrogenphosphate  (cytosol)
   Genes: WP_000665103.1 or (II9_RS04075 or II9_RS16370 or II9_RS20950)
   MetaNetX MNXR28726

87. anteisopentadecanoyl-CDPdiacylglycerol-serine O-phosphatidyltransferase, EC 2.7.8.8
   CDP-1,2-dianteisopentadecanoylglycerol (12-methyl-tetradecanoyl, anteiso-C15) + L-serine -> CMP + proton + Phosphatidylserine (12-methyl-tetradecanoyl, anteiso-C15)  (cytosol)
   Genes: WP_000285422.1 or II9_RS22515 or WP_033671997.1 or II9_RS20305
   MetaNetX MNXR28687

88. anteisopentadecanoyl-phosphatidylserine decarboxylase, EC 4.1.1.65
   proton + Phosphatidylserine (12-methyl-tetradecanoyl, anteiso-C15) -> Carbon dioxide + Phosphatidylethanolamine (12-methyl-tetradecanoyl, anteiso-C15)  (cytosol)
   Genes: II9_RS06275 or WP_001254995.1
   MetaNetX MNXR28693

89. anteisoheptadecanoyl-glycerol-3-phosphate O-acyltransferase, EC 2.3.1.15
   fa12coa,Anteiso-C17:0 CoA Anteisoheptadecanoyl-CoA + Glycerol 3-phosphate -> 1-anteisoheptadecanoyl-sn-glycerol 3-phosphate (14-methyl-hexadecanoyl, anteiso-C17) + Coenzyme A  (cytosol)
   Genes: (WP_000258966.1 or WP_000610840.1) or (II9_RS09140 and II9_RS10440)
   MetaNetX MNXR28663

90. anteisoheptadecanoyl-1-acylglycerol-3-phosphate O-acyltransferase, EC 2.3.1.51
   1-anteisoheptadecanoyl-sn-glycerol 3-phosphate (14-methyl-hexadecanoyl, anteiso-C17) + fa12coa,Anteiso-C17:0 CoA Anteisoheptadecanoyl-CoA -> Coenzyme A + 1,2-dianteisoheptadecanoyl-sn-glycerol 3-phosphate (14-methyl-hexadecanoyl, anteiso-C17)  (cytosol)
   Genes: WP_000616591.1 or WP_000277774.1 or II9_RS16690 or II9_RS26555
   MetaNetX MNXR28671

91. anteisoheptadecanoyl-phosphatidate cytidylyltransferase, EC 2.7.7.41
   CTP + proton + 1,2-dianteisoheptadecanoyl-sn-glycerol 3-phosphate (14-methyl-hexadecanoyl, anteiso-C17) -> CDP-1,2-dianteisoheptadecanoylglycerol (14-methyl-hexadecanoyl, anteiso-C17) + Diphosphate  (cytosol)
   Genes: II9_RS09295 or WP_000813584.1
   MetaNetX MNXR80502

92. anteisoheptadecanoyl-CDPdiacylglycerolsn-glycerol-3-phosphate 3-phosphatidyltransferase, EC 2.7.8.5
   CDP-1,2-dianteisoheptadecanoylglycerol (14-methyl-hexadecanoyl, anteiso-C17) + Glycerol 3-phosphate -> CMP + proton + Phosphatidylglycerophosphate (14-methyl-hexadecanoyl, anteiso-C17)  (cytosol)
   Genes: WP_001052963.1 or II9_RS09495
   MetaNetX MNXR28717

93. anteisoheptadecanoyl-Phosphatidylglycerophosphate phosphohydrolase, EC 3.1.3.27
   Water + Phosphatidylglycerophosphate (14-methyl-hexadecanoyl, anteiso-C17) -> Phosphatidylglycerol (14-methyl-hexadecanoyl, anteiso-C17) + hydrogenphosphate  (cytosol)
   Genes: WP_000665103.1 or (II9_RS20950 or II9_RS04075 or II9_RS16370)
   MetaNetX MNXR28723

94. anteisoheptadecanoyl-CDPdiacylglycerol-serine O-phosphatidyltransferase, EC 2.7.8.8
   CDP-1,2-dianteisoheptadecanoylglycerol (14-methyl-hexadecanoyl, anteiso-C17) + L-serine -> CMP + proton + Phosphatidylserine (14-methyl-hexadecanoyl, anteiso-C17)  (cytosol)
   Genes: WP_033671997.1 or II9_RS20305 or WP_000285422.1 or II9_RS22515
   MetaNetX MNXR28684

95. anteisoheptadecanoyl-phosphatidylserine decarboxylase, EC 4.1.1.65
   proton + Phosphatidylserine (14-methyl-hexadecanoyl, anteiso-C17) -> Carbon dioxide + Phosphatidylethanolamine (14-methyl-hexadecanoyl, anteiso-C17)  (cytosol)
   Genes: WP_001254995.1 or II9_RS06275
   MetaNetX MNXR28690

96. anteisoheptadecanoyl-phosphatidic acid phosphatase, EC 3.1.3.4
   Water + 1,2-dianteisoheptadecanoyl-sn-glycerol 3-phosphate (14-methyl-hexadecanoyl, anteiso-C17) -> 1,2-Dianteisoheptadecanoyl-sn-glycerol + hydrogenphosphate  (cytosol)
   MetaNetX MNXR28696

97. anteisoheptadecanoyl-UDP-glucosyltransferase (monoglucosyl)
   1,2-Dianteisoheptadecanoyl-sn-glycerol + UDPglucose <-> proton + Monoglucosyl-1,2 dianteisoheptadecanoylglycerol + UDP  (cytosol)
   Genes: II9_RS25220
   MetaNetX MNXR80529

98. anteisoheptadecanoyl-UDP-glucosyltransferase (diglucosyl)
   Monoglucosyl-1,2 dianteisoheptadecanoylglycerol + UDPglucose <-> Diglucosyl-1,2 dianteisoheptadecanoylglycerol + proton + UDP  (cytosol)
   Genes: II9_RS25220
   MetaNetX MNXR80520

99. anteisoheptadecanoyl-Diacylglycerol kinase, EC 2.7.1.107
   1,2-Dianteisoheptadecanoyl-sn-glycerol + ATP -> ADP + proton + 1,2-dianteisoheptadecanoyl-sn-glycerol 3-phosphate (14-methyl-hexadecanoyl, anteiso-C17)  (cytosol)
   Genes: WP_000977677.1 or II9_RS06460 or WP_000085793.1 or WP_000715482.1
   MetaNetX MNXR28711

100. isotetradecanoyl-glycerol-3-phosphate O-acyltransferase, EC 2.3.1.15
   Glycerol 3-phosphate + proton + fa1coa,Iso-C14:0 CoA Isotetradecanoyl-CoA -> 1-isotetradecanoyl-sn-glycerol 3-phosphate (12-methyl-tridecanoyl, iso-C14) + Coenzyme A  (cytosol)
   Genes: (WP_000610840.1 or WP_000258966.1) or (II9_RS09140 and II9_RS10440)
   MetaNetX MNXR28664

Subsystem: Glycerophospholipid metabolism